GCA_000026225.1 (dienerlab/2026_strain_course): pseudouridine degradation
Organism: an organism or community that the file does not name
3 reactions and 3 genes.

- ribose-5-phosphate + Uracil <=> H2O + Pseudouridine 5'-phosphate in the cytosol. uracil hydro-lyase (adding D-ribose 5-phosphate;pseudouridine-5'-phosphate-forming) (EC 4.2.1.70), encoded by CU928158_2_2139.
- Uracil + alpha-D-Ribose 5-phosphate <=> H2O + Pseudouridine 5'-phosphate in the cytosol. uracil hydro-lyase (adding D-ribose 5-phosphate;pseudouridine-5'-phosphate-forming) (EC 4.2.1.70), encoded by CU928158_2_2139.
- ATP + Pseudouridine => H+ + ADP + Pseudouridine 5'-phosphate in the cytosol. ATP:pseudouridine 5'-phosphotransferase (EC 2.7.1.83), encoded by CU928158_2_2134 or CU928158_2_2140.

Genes: CU928158_2_2139, CU928158_2_2134, CU928158_2_2140